One subsystem of AGORA2 Streptococcus mutans NLML9, a genome-scale metabolic model of Streptococcus mutans NLML9, version 2.01: 16 reactions and 27 genes.

1. acetate kinase, EC 2.7.2.1
   Acetate + ATP <-> Acetyl phosphate + ADP  (cytosol)
   Genes: SMU72_RS09075 or WP_002277691.1 or SMU72_RS07720 or WP_002287212.1

2. phosphotransacetylase, EC 2.3.1.8
   Acetyl-CoA + phosphate <-> Acetyl phosphate + CoA  (cytosol)
   Genes: SMU72_RS06170 or pta [WP_002267685.1]

3. acetoin dehydrogenase, EC 1.1.1.5
   (R)-Acetoin + NAD+ -> Diacetyl + H+ + NADH  (cytosol)
   Genes: SMU72_RS01815

4. (R)-Acetoin racemase
   (R)-Acetoin <-> (S)-Acetoin  (cytosol)
   Genes: SMU72_RS07350 or WP_002270334.1

5. alcohol dehydrogenase (glycerol), EC 1.1.1.1
   D-Glyceraldehyde + H+ + NADH <-> Glycerol + NAD+  (cytosol)
   Genes: SMU72_RS04700 or SMU72_RS00500

6. S lactate acetaldehyde lyase formate forming
   L-lactate -> Acetaldehyde + Formate  (cytosol)
   Genes: SMU72_RS05805

7. acetaldehyde dehydrogenase (acetylating), EC 1.2.1.10
   Acetaldehyde + CoA + NAD+ <-> Acetyl-CoA + H+ + NADH  (cytosol)
   Genes: SMU72_RS04700

8. Acetyl-CoA:carbon-dioxide ligase (ADP-forming), EC 6.4.1.2
   Acetyl-CoA + Carboxybiotin-carboxyl-carrier protein -> Holocarboxylase (biotin covalent bound to Lys residue of apoC) + Malonyl-CoA  (cytosol)
   Genes: SMU72_RS06800 and SMU72_RS06805

9. L-Lactate dehydrogenase, irreversible
   2 Ferricytochrome c + L-lactate -> 2 Ferrocytochrome C + 2 H+ + Pyruvate  (cytosol)
   Genes: I6L88_RS03870 [WP_002262228.1] or SMU72_RS05845

10. 2-aceto-2-hydroxybutanoate synthase, EC 2.2.1.6
   2-Oxobutanoate + H+ + Pyruvate -> (S)-2-Aceto-2-hydroxybutanoate + CO2  (cytosol)
   Genes: WP_002287794.1 or I6L88_RS07820 [WP_002262762.1]

11. pyruvate formate lyase, EC 2.3.1.54
   CoA + Pyruvate -> Acetyl-CoA + Formate  (cytosol)
   Genes: (SMU72_RS02990 or SMU72_RS07105) or (SMU72_RS06995 or SMU72_RS03000)

12. L-Lactate dehydrogenase (ubiquinone), EC 1.1.2.3
   L-lactate + Ubiquinone-8 -> Pyruvate + Ubiquinol-8  (cytosol)
   Genes: SMU72_RS05845 or I6L88_RS03870 [WP_002262228.1]

13. L-Lactate dehydrogenase (menaquinone), EC 1.1.2.3
   L-lactate + Menaquinone 8 -> Menaquinol 8 + Pyruvate  (cytosol)
   Genes: I6L88_RS03870 [WP_002262228.1] or SMU72_RS05845

14. phosphoenolpyruvate carboxylase, reversible, EC 4.1.1.31
   H+ + Oxaloacetate + phosphate <-> CO2 + H2O + Phosphoenolpyruvate  (cytosol)
   Genes: SMU72_RS05250 or WP_002277882.1

15. Hydroxyacylglutathione Hydrolase, EC 3.1.2.6
   H2O + (R)-S-lactoylglutathionate(1-) -> Reduced glutathione + H+ + D-lactate  (cytosol)
   Genes: SMU72_RS01820

16. Lactoylglutathione Lyase, EC 4.4.1.5
   Reduced glutathione + methylglyoxal -> (R)-S-lactoylglutathionate(1-)  (cytosol)
   Genes: WP_002278118.1 or SMU72_RS04265

Genes: SMU72_RS04700, SMU72_RS06800, SMU72_RS06805, WP_002287794.1, I6L88_RS07820, SMU72_RS09075, WP_002277691.1, SMU72_RS07720, WP_002287212.1, SMU72_RS01815, SMU72_RS07350, WP_002270334.1, SMU72_RS00500, SMU72_RS01820, SMU72_RS05805, WP_002278118.1, SMU72_RS04265, I6L88_RS03870, SMU72_RS05845, SMU72_RS02990, SMU72_RS07105, SMU72_RS06995, SMU72_RS03000, SMU72_RS05250, WP_002277882.1, SMU72_RS06170, pta

Subsystem: Pyruvate metabolism